Organism: Escherichia coli K-12
Category: Metabolite Pathway / Metabolic

## Description
Phospholipids are membrane components in E. coli. The major phospholipids of E. coli are phosphatidylethanolamine, phosphatidylglycerol, and cardiolipin. All phospholipids contain sn-glycerol-3-phosphate esterified with fatty acids at the sn-1 and sn-2 positions. The reaction starts from a glycerone phosphate (dihydroxyacetone phosphate) produced in glycolysis. The glycerone phosphate is transformed into an sn-glycerol 3-phosphate (glycerol 3 phosphate) by NADPH-driven glycerol-3-phosphate dehydrogenase. sn-Glycerol 3-phosphate is transformed to a 1-acyl-sn-glycerol 3-phosphate (lysophosphatidic acid). This can be achieved by an sn-glycerol-3-phosphate acyltransferase that interacts either with a long-chain acyl-CoA or with an acyl-[acp]. The 1-acyl-sn-glycerol 3-phosphate is transformed into a 1,2-diacyl-sn-glycerol 3-phosphate (phosphatidic acid) through a 1-acylglycerol-3-phosphate O-acyltransferase. This compound is then converted into a CPD-diacylglycerol through a CTP phosphatidate cytididyltransferase. CPD-diacylglycerol can be transformed either into an L-1-phosphatidylserine or an L-1-phosphatidylglycerol-phosphate through a phosphatidylserine synthase or a phosphatidylglycerophosphate synthase, respectively. The L-1-phosphatidylserine transforms into L-1-phosphatidylethanolamine through a phosphatidylserine decarboxylase. On the other hand, L-1-phosphatidylglycerol-phosphate gets transformed into an L-1-phosphatidyl-glycerol through a phosphatidylglycerophosphatase. These 2 products combine to produce a cardiolipin and an ethanolamine. The L-1 phosphatidyl-glycerol can also interact with cardiolipin synthase resulting in a glycerol and a cardiolipin.

## References
PMID 8041620, PMID 9278503, PMID 16738553, PMID 10074094, PMID 6251087, PMID 6997313, PMID 1557036, PMID 2995358, PMID 2002065, PMID 9205837, PMID 3042771, PMID 7610040, PMID 3003065, PMID 8195097, PMID 9097040, PMID 2846511, PMID 8940025

Pathway: Cardiolipin Biosynthesis CL(19:1(9Z)/12:0/19:1(9Z)/12:0) (SMP0672529)